One subsystem of S. cerevisiae genome-scale model (desmondlun/MOST), a genome-scale metabolic model of an organism or community that the file does not name: 18 reactions.

reaction | equation | compartment | EC | gene rule | PMID
Acyl carrier protein, mitochondrial | NADH + ubiquinone-9 -> NAD(+) + ubiquinol | mitochondria | - | - | -
3-oxoacyl-[acyl-carrier-protein] synthase homolog | acetyl-[acp] + malonyl-[acp] -> acetoacetyl-[acp] + acyl-carrier protein + CO2 | mitochondria | 2.3.1.41 | - | -
Mitochondrial 3-oxoacyl-[acyl-carrier-protein] reductase | acetoacetyl-[acp] + NADPH <-> NADP(+) + (R)-3-hydroxybutanoyl-[acp] | mitochondria | 1.-.-.- | - | -
Mitochondrial 3-oxoacyl-[acyl-carrier-protein] reductase | 3-oxohexanoyl-[acp] + NADPH <-> NADP(+) + (R)-3-hydroxyhexanoyl-[acp] | mitochondria | 1.-.-.- | - | -
Mitochondrial 3-oxoacyl-[acyl-carrier-protein] reductase | 3-oxooctanoyl-[acp] + NADPH <-> NADP(+) + (R)-3-hydroxyoctanoyl-[acp] | mitochondria | 1.-.-.- | - | -
Mitochondrial 3-oxoacyl-[acyl-carrier-protein] reductase | 3-oxodecanoyl-[acp] + NADPH <-> NADP(+) + (R)-3-hydroxydecanoyl-[acp] | mitochondria | 1.-.-.- | - | -
Mitochondrial 3-oxoacyl-[acyl-carrier-protein] reductase | 3-oxododecanoyl-[acp] + NADPH <-> NADP(+) + (R)-3-hydroxydodecanoyl-[acp] | mitochondria | 1.-.-.- | - | -
Mitochondrial 3-oxoacyl-[acyl-carrier-protein] reductase | 3-oxotetradecanoyl-[acp] + NADPH <-> NADP(+) + (R)-3-hydroxytetradecanoyl-[acp] | mitochondria | 1.-.-.- | - | -
Mitochondrial 3-oxoacyl-[acyl-carrier-protein] reductase | 3-oxohexadecanoyl-[acp] + NADPH <-> NADP(+) + (R)-3-hydroxypalmitoyl-[acp] | mitochondria | 1.-.-.- | - | -
Mitochondrial 3-oxoacyl-[acyl-carrier-protein] reductase | 3-oxostearoyl-[acp] + NADPH <-> NADP(+) + 3-hydroxyoctadecanoyl-[acp] | mitochondria | 1.-.-.- | - | -
Malonyl CoA-acyl carrier protein transacylase, mitochondrial | acyl-carrier protein + malonyl-CoA <-> CoA + malonyl-[acp] | mitochondria | 2.3.1.39 | - | -
3-oxoacyl-[acyl-carrier-protein] synthase homolog | butyryl-[acp] + malonyl-[acp] -> 3-oxohexanoyl-[acp] + acyl-carrier protein + CO2 | mitochondria | 2.3.1.41 | - | -
3-oxoacyl-[acyl-carrier-protein] synthase homolog | hexanoyl-[acp] + malonyl-[acp] -> 3-oxooctanoyl-[acp] + acyl-carrier protein + CO2 | mitochondria | 2.3.1.41 | - | -
3-oxoacyl-[acyl-carrier-protein] synthase homolog | malonyl-[acp] + octanoyl-[acp] -> 3-oxodecanoyl-[acp] + acyl-carrier protein + CO2 | mitochondria | 2.3.1.41 | - | -
3-oxoacyl-[acyl-carrier-protein] synthase homolog | decanoyl-[acp] + malonyl-[acp] -> 3-oxododecanoyl-[acp] + acyl-carrier protein + CO2 | mitochondria | 2.3.1.41 | - | -
3-oxoacyl-[acyl-carrier-protein] synthase homolog | dodecanoyl-[acp] + malonyl-[acp] -> 3-oxotetradecanoyl-[acp] + acyl-carrier protein + CO2 | mitochondria | 2.3.1.41 | - | -
3-oxoacyl-[acyl-carrier-protein] synthase homolog | malonyl-[acp] + tetradecanoyl-[acp] -> 3-oxohexadecanoyl-[acp] + acyl-carrier protein + CO2 | mitochondria | 2.3.1.41 | - | -
3-oxoacyl-[acyl-carrier-protein] synthase homolog | hexadecanoyl-[acp] + malonyl-[acp] -> 3-oxostearoyl-[acp] + acyl-carrier protein + CO2 | mitochondria | 2.3.1.41 | - | -

Subsystem: Mitochondrial type II fatty acid synthase